One subsystem of AGORA2 Streptococcus pneumoniae GA47628, a genome-scale metabolic model of Streptococcus pneumoniae GA47628, version 2.01: 7 reactions and 7 genes.

1. D-Fructose 1-Phosphate D-Glyceraldehyde-3-Phosphate-Lyase, EC 4.1.2.13
   D-Fructose 1-phosphate <-> Dihydroxyacetone phosphate + D-Glyceraldehyde  (cytosol)
   Genes: CN60_RS06000
   Rhea 30854; KEGG R02568; MetaNetX MNXR99460

2. L-fuculose 1-phosphate aldolase, EC 4.1.2.17
   L-Fuculose 1-phosphate <-> Dihydroxyacetone phosphate + (S)-lactaldehyde  (cytosol)
   Genes: CN60_RS13435
   MetaNetX MNXR82812

3. L-fucose isomerase, EC 5.3.1.25
   L-fucose <-> L-fuculose  (cytosol)
   Genes: CN60_RS13395
   MetaNetX MNXR2192

4. L-fuculokinase, EC 2.7.1.51
   ATP + L-fuculose -> ADP + L-Fuculose 1-phosphate + H+  (cytosol)
   Genes: CN60_RS13440
   MetaNetX MNXR2193

5. Hexokinase (D-Fructose:ATP), EC 2.7.1.1, 2.7.1.4
   ATP + D-Fructose -> ADP + D-Fructose 6-phosphate + H+  (cytosol)
   Genes: CN60_RS10955
   KEGG R00867; MetaNetX MNXR100614

6. Mannose-6-Phosphate Isomerase, EC 5.3.1.8
   D-Mannose 6-phosphate <-> D-Fructose 6-phosphate  (cytosol)
   Genes: CN60_RS06580
   KEGG R01819; MetaNetX MNXR101382

7. Alpha-galactosidase (EC 3.2.1.22)
   H2O + mannotriose (beta-1,4) <-> D-Galactose + Melibiose  (cytosol)
   Genes: CN60_RS11725
   MetaNetX MNXR79744

Genes: CN60_RS06000, CN60_RS13395, CN60_RS13440, CN60_RS13435, CN60_RS10955, CN60_RS06580, CN60_RS11725

Subsystem: Fructose and mannose metabolism